Histidine metabolism in Saccharopolyspora erythraea NRRL 2338
Subsystem of KBase model GCF_000062885.1, a genome-scale metabolic model of Saccharopolyspora erythraea NRRL 2338. It holds 16 reactions and 29 genes.
The model file names no subsystems; reactions are grouped by the subsystem or pathway that their identifiers have in BiGG, VMH, KEGG or MetaCyc, so a group may be only a fragment of its pathway.

1. 5-Amino-2-oxopentanoate:2-oxoglutarate aminotransferase (rxn02320_c0), EC 2.6.1.9
   2-Oxoglutarate + L-histidinol-phosphate ⇌ L-Glutamate + imidazole acetol-phosphate  (cytosol)
   Genes: SACE_RS27685 and SACE_RS22525 and hisC [SACE_RS01050]
   KEGG R03243

2. N-Formyl-L-glutamate amidohydrolase (rxn00375_c0), EC 3.5.1.68
   H2O + N-Formyl-L-glutamate ⇌ L-Glutamate + Formate  (cytosol)
   Genes: SACE_RS30780
   KEGG R00525

3. 1-(5-phospho-D-ribosyl)-ATP:diphosphate phospho-alpha-D-ribosyl-transferase (rxn00789_c0), EC 2.4.2.17
   ATP + PRPP → PPi + H+ + Phosphoribosyl-ATP  (cytosol)
   Genes: hisG [SACE_RS10940]
   KEGG R01071

4. Phosphoribosyl-ATP pyrophosphohydrolase (rxn02834_c0), EC 3.6.1.31
   H2O + Phosphoribosyl-ATP → PPi + 2 H+ + Phosphoribosyl-AMP  (cytosol)
   Genes: SACE_RS10935 and hisI [SACE_RS27585]
   KEGG R04035

5. 1-(5-phospho-D-ribosyl)-AMP 1,6-hydrolase (rxn02835_c0), EC 3.5.4.19
   H2O + Phosphoribosyl-AMP ⇌ phosphoribosylformiminoaicar-phosphate  (cytosol)
   Genes: SACE_RS10935 and hisI [SACE_RS27585]
   KEGG R04037

6. N-(5'-Phospho-D-ribosylformimino)-5-amino-1- (5''-phospho-D-ribosyl)-4-imidazolecarboxamide ketol-isomerase (rxn03175_c0), EC 5.3.1.16
   H+ + phosphoribosylformiminoaicar-phosphate ⇌ phosphoribulosylformimino-AICAR-phosphate  (cytosol)
   Genes: priA [SACE_RS27605]
   KEGG R04640

7. Imidazole-glycerol-3-phosphate synthase (rxn03135_c0), EC 2.4.2.-, 4.1.3.-, 4.3.2.10
   L-Glutamine + phosphoribulosylformimino-AICAR-phosphate → L-Glutamate + 2 H+ + D-erythro-imidazol-glycerol-phosphate + AICAR  (cytosol)
   Genes: hisF [SACE_RS27590] and hisH [SACE_RS27615]
   KEGG R04558

8. D-erythro-1-(Imidazol-4-yl)glycerol 3-phosphate hydro-lyase (rxn02473_c0), EC 4.2.1.19
   D-erythro-imidazol-glycerol-phosphate → H2O + imidazole acetol-phosphate  (cytosol)
   Genes: hisB [SACE_RS27680]
   KEGG R03457

9. L-Histidinol-phosphate phosphohydrolase (rxn02160_c0), EC 3.1.3.15
   H2O + L-histidinol-phosphate → Phosphate + L-Histidinol  (cytosol)
   Genes: hisN [SACE_RS31225]
   KEGG R03013

10. L-Histidinol:NAD+ oxidoreductase (rxn02159_c0), EC 1.1.1.23
   NAD + L-Histidinol ⇌ NADH + H+ + L-Histidinal  (cytosol)
   Genes: hisD [SACE_RS27690]
   KEGG R03012

11. L-Histidinal:NAD+ oxidoreductase (rxn00863_c0), EC 1.1.1.23
   H2O + NAD + L-Histidinal → NADH + 2 H+ + L-Histidine  (cytosol)
   Genes: hisD [SACE_RS27690]
   KEGG R01163

12. L-histidine ammonia-lyase (urocanate-forming) (rxn00867_c0), EC 4.3.1.3
   L-Histidine → NH3 + Urocanate  (cytosol)
   Genes: SACE_RS23505 and hutH [SACE_RS30790]
   KEGG R01168

13. 4,5-Dihydro-4-oxo-5-imidazolepropanoate hydro-lyase (rxn02085_c0), EC 4.2.1.49
   H+ + 4-Imidazolone-5-propanoate ⇌ H2O + Urocanate  (cytosol)
   Genes: hutU [SACE_RS30785]
   KEGG R02914

14. 4-imidazolone-5-propanoate amidohydrolase (rxn01642_c0), EC 3.5.2.7
   H2O + H+ + 4-Imidazolone-5-propanoate → N-Formimino-L-glutamate  (cytosol)
   Genes: hutI [SACE_RS30770]
   KEGG R02288

15. N-Formimino-L-glutamate iminohydrolase (rxn01640_c0), EC 3.5.3.13
   H2O + N-Formimino-L-glutamate ⇌ NH3 + N-Formyl-L-glutamate  (cytosol)
   Genes: SACE_RS30775
   KEGG R02286

16. Imidazole acetaldehyde:NAD+ oxidoreductase (rxn02853_c0), EC 1.2.1.3
   H2O + NAD + Imidazole acetaldehyde → NADH + 2 H+ + 4-Imidazoleacetate  (cytosol)
   Genes: SACE_RS23885 and SACE_RS19255 and exaC [SACE_RS14135] and SACE_RS12690 and SACE_RS31585 and exaC [SACE_RS11600] and SACE_RS06565 and SACE_RS19950 and SACE_RS14045 and SACE_RS12815 and SACE_RS31580 and SACE_RS30010
   KEGG R04065